Fatty acid elongation in Roseburia intestinalis M50/1
Subsystem of Roseburia_intestinalis_M50/1_SEED_model (LuisSoares/MMinte), a genome-scale metabolic model of Roseburia intestinalis M50/1. It holds 14 reactions and 3 genes.
The model file names no subsystems; reactions are grouped by the subsystem or pathway that their identifiers have in BiGG, VMH, KEGG or MetaCyc, so a group may be only a fragment of its pathway.

1. (S)-3-Hydroxyhexadecanoyl-CoA:NAD+ oxidoreductase, EC 1.1.1.211, 1.1.1.35
   NAD + (S)-3-Hydroxyhexadecanoyl-CoA ⇌ NADH + H+ + 3-Oxopalmitoyl-CoA  (cytosol_0)
   Genes: (unknown gene and RefSeq.657315.3.FP929049.CDS.3079800.3080672.fwd) or RefSeq.657315.3.FP929049.CDS.3079800.3080672.fwd

2. myristoyl-CoA:acetylCoA C-myristoyltransferase, EC 2.3.1.155, 2.3.1.16
   Acetyl-CoA + Myristoyl-CoA ⇌ CoA + 3-Oxopalmitoyl-CoA  (cytosol_0)
   Genes: fig|657315.3.peg.210

3. Hexanoyl-CoA:acetyl-CoA C-acyltransferase, EC 2.3.1.16
   Acetyl-CoA + Hexanoyl-CoA ⇌ CoA + 3-Oxooctanoyl-CoA  (cytosol_0)
   Genes: fig|657315.3.peg.210

4. (S)-Hydroxyoctanoyl-CoA:NAD+ oxidoreductase, EC 1.1.1.211, 1.1.1.35
   NAD + (S)-Hydroxyoctanoyl-CoA ⇌ NADH + H+ + 3-Oxooctanoyl-CoA  (cytosol_0)
   Genes: (unknown gene and RefSeq.657315.3.FP929049.CDS.3079800.3080672.fwd) or RefSeq.657315.3.FP929049.CDS.3079800.3080672.fwd

5. (S)-3-Hydroxytetradecanoyl-CoA:NAD+ oxidoreductase, EC 1.1.1.211, 1.1.1.35
   NAD + (S)-3-Hydroxytetradecanoyl-CoA ⇌ NADH + H+ + 3-Oxotetradecanoyl-CoA  (cytosol_0)
   Genes: (unknown gene and RefSeq.657315.3.FP929049.CDS.3079800.3080672.fwd) or RefSeq.657315.3.FP929049.CDS.3079800.3080672.fwd

6. Lauroyl-CoA:acetyl-CoA C-acyltransferase, EC 2.3.1.16
   Acetyl-CoA + Lauroyl-CoA ⇌ CoA + 3-Oxotetradecanoyl-CoA  (cytosol_0)
   Genes: fig|657315.3.peg.210

7. (S)-Hydroxydecanoyl-CoA:NAD+ oxidoreductase, EC 1.1.1.211, 1.1.1.35
   NAD + (S)-Hydroxydecanoyl-CoA ⇌ NADH + H+ + 3-Oxodecanoyl-CoA  (cytosol_0)
   Genes: (unknown gene and RefSeq.657315.3.FP929049.CDS.3079800.3080672.fwd) or RefSeq.657315.3.FP929049.CDS.3079800.3080672.fwd

8. Octanoyl-CoA:acetyl-CoA C-acyltransferase, EC 2.3.1.16
   Acetyl-CoA + Octanoyl-CoA ⇌ CoA + 3-Oxodecanoyl-CoA  (cytosol_0)
   Genes: fig|657315.3.peg.210

9. Decanoyl-CoA:acetyl-CoA C-acyltransferase, EC 2.3.1.16
   Acetyl-CoA + Decanoyl-CoA ⇌ CoA + 3-Oxododecanoyl-CoA  (cytosol_0)
   Genes: fig|657315.3.peg.210

10. (S)-3-Hydroxydodecanoyl-CoA:NAD+ oxidoreductase, EC 1.1.1.211, 1.1.1.35
   NAD + (S)-3-Hydroxydodecanoyl-CoA ⇌ NADH + H+ + 3-Oxododecanoyl-CoA  (cytosol_0)
   Genes: (unknown gene and RefSeq.657315.3.FP929049.CDS.3079800.3080672.fwd) or RefSeq.657315.3.FP929049.CDS.3079800.3080672.fwd

11. (3S)-3-Hydroxyacyl-CoA:NAD+ oxidoreductase, EC 1.1.1.-, 1.1.1.211, 1.1.1.35
   NAD + (S)-3-Hydroxyacyl-CoA ⇌ NADH + H+ + 3-Oxoacyl-CoA  (cytosol_0)
   Genes: RefSeq.657315.3.FP929049.CDS.3079800.3080672.fwd

12. (S)-Hydroxyhexanoyl-CoA:NAD+ oxidoreductase, EC 1.1.1.211, 1.1.1.35
   NAD + (S)-Hydroxyhexanoyl-CoA ⇌ NADH + H+ + 3-Oxohexanoyl-CoA  (cytosol_0)
   Genes: (unknown gene and RefSeq.657315.3.FP929049.CDS.3079800.3080672.fwd) or RefSeq.657315.3.FP929049.CDS.3079800.3080672.fwd

13. butanoyl CoA acetyl CoA C butanoyltransferase, EC 2.3.1.16, 2.3.1.9
   Acetyl-CoA + Butyryl-CoA ⇌ CoA + 3-Oxohexanoyl-CoA  (cytosol_0)
   Genes: fig|657315.3.peg.210 or fig|657315.3.peg.210

14. Palmitoyl-CoA hydrolase, EC 3.1.2.2, 3.1.2.22
   H2O + Palmitoyl-CoA ⇌ CoA + H+ + Palmitate  (cytosol_0)
   Genes: fig|657315.3.peg.2124